Lactobacillus johnsonii N6.2 (Tjmoutinho/Lactobacillus): Terpenoid backbone biosynthesis
Organism: Lactobacillus johnsonii N6.2
9 reactions and 9 genes.
The model file names no subsystems; reactions are grouped by the subsystem or pathway that their identifiers have in BiGG, VMH, KEGG or MetaCyc, so a group may be only a fragment of its pathway.

reaction | equation | compartment | EC | gene rule | PMID
rxn01607_c: ATP:(R)-mevalonate 5-phosphotransferase | ATP + Mevalonic acid <=> ADP + H+ + 5-phosphomevalonate | cytosol | 2.7.1.36 | 1408186_._3_._peg_._928 or 1408186_._3_._peg_._14 | -
rxn02322_c: ATP:(R)-5-phosphomevalonate phosphotransferase | ATP + H+ + 5-phosphomevalonate <=> ADP + 5-diphosphomevalonate | cytosol | 2.7.4.2 | 1408186_._3_._peg_._926 | -
rxn00829_c: ATP:(R)-5-diphosphomevalonate carboxy-lyase (adding ATP; isopentenyl-diphosphate-forming) | ATP + 5-diphosphomevalonate => ADP + Phosphate + CO2 + Isopentenyldiphosphate | cytosol | 4.1.1.33 | 1408186_._3_._peg_._927 | -
rxn01486_c: trans,trans-Farnesyl-diphosphate:isopentenyl-diphosphate farnesyltranstransferase | Isopentenyldiphosphate + Farnesyldiphosphate => PPi + H+ + Geranylgeranyl diphosphate | cytosol | 2.5.1.29 | 1408186_._3_._peg_._374 | -
rxn00830_c: Isopentenyl-diphosphate delta3-delta2-isomerase | Isopentenyldiphosphate <=> DMAPP | cytosol | 5.3.3.2 | 1408186_._3_._peg_._925 | -
rxn01213_c: Dimethylallyl-diphosphate:isopentenyl-diphosphate | Isopentenyldiphosphate + DMAPP => PPi + H+ + Geranyldiphosphate | cytosol | 2.5.1.1 | 1408186_._3_._peg_._697 | -
rxn01466_c: Geranyl-diphosphate:isopentenyl-diphosphate geranyltrans-transferase | Isopentenyldiphosphate + Geranyldiphosphate => PPi + H+ + Farnesyldiphosphate | cytosol | 2.5.1.10 | 1408186_._3_._peg_._697 or 1408186_._3_._peg_._697 | -
rxn09345_c: Undecaprenyl diphosphate synthase | 8 Isopentenyldiphosphate + Farnesyldiphosphate <=> 8 PPi + 8 H+ + Bactoprenyl diphosphate | cytosol | 2.5.1.31 | 1408186_._3_._peg_._751 | -
rxn01500_c: (R)-Mevalonate:NAD+ oxidoreductase (CoA-acetylating) | 2 NAD + CoA + Mevalonic acid <=> 2 NADH + 2 H+ + HMG-CoA | cytosol | 1.1.1.88 | 1408186_._3_._peg_._1334 | -

Genes: 1408186_._3_._peg_._374, 1408186_._3_._peg_._925, 1408186_._3_._peg_._927, 1408186_._3_._peg_._928, 1408186_._3_._peg_._14, 1408186_._3_._peg_._1334, 1408186_._3_._peg_._697, 1408186_._3_._peg_._926, 1408186_._3_._peg_._751